filtered-Reactions.tbl (DriesClose/Validation-PaRMMoSaHN): UDP-N-acetylmuramoyl-pentapeptide biosynthesis II (lysine-containing)
Organism: an organism or community that the file does not name
10 reactions and 9 genes.

1. glutamate racemase, EC 5.1.1.3
   L-Glutamate ⇌ D-Glutamate  (cytosol)
   Genes: EABAIN_06890

2. UDP-N-acetylmuramoyl-L-alanine:D-glutamate ligase(ADP-forming), EC 6.3.2.9
   ATP + D-Glutamate + UDP-N-acetylmuramoyl-L-alanine → Phosphate + H+ + ADP + UDP-N-acetylmuramoyl-L-alanyl-D-glutamate  (cytosol)
   Genes: EABAIN_08265

3. UDP-N-acetylmuramoyl-L-alanyl-D-glutamate:L-lysine gamma-ligase (ADP-forming), EC 6.3.2.7
   ATP + L-Lysine + UDP-N-acetylmuramoyl-L-alanyl-D-glutamate → Phosphate + H+ + ADP + UDP-N-acetylmuramoyl-L-alanyl-D-glutamyl-L-lysine  (cytosol)
   Genes: EABAIN_09840

4. UDP-N-acetylmuramoyl-L-alanyl-D-glutamyl-L-lysine:alanyl-D-alanine ligase (ADP-forming), EC 6.3.2.10
   ATP + Ala-Ala + UDP-N-acetylmuramoyl-L-alanyl-D-glutamyl-L-lysine → Phosphate + H+ + ADP + UDP-N-acetylmuramoyl-L-alanyl-D-glutamyl-L-lysyl-D-alanyl-D-alanine  (cytosol)
   Genes: EABAIN_01935

5. Phosphoenolpyruvate:UDP-N-acetyl-D-glucosamine 1-carboxyvinyl-transferase, EC 2.5.1.7
   Phosphoenolpyruvate + UDP-N-acetylglucosamine → Phosphate + UDP-N-acetylglucosamine enolpyruvate  (cytosol)
   Genes: EABAIN_01780 or EABAIN_02595

6. UDP-N-acetylmuramate:NADP+ oxidoreductase, EC 1.3.1.98, 1.1.1.158
   H+ + NADH + UDP-N-acetylglucosamine enolpyruvate → NAD + UDP-MurNAc  (cytosol)
   Genes: EABAIN_06195

7. UDP-N-acetylmuramate:L-alanine ligase (ADP-forming), EC 6.3.2.8
   ATP + L-Alanine + UDP-MurNAc → Phosphate + H+ + ADP + UDP-N-acetylmuramoyl-L-alanine  (cytosol)
   Genes: EABAIN_11320

8. UDP-N-acetylmuramate:NADP+ oxidoreductase, EC 1.3.1.98, 1.1.1.158
   H+ + NADPH + UDP-N-acetylglucosamine enolpyruvate → NADP + UDP-MurNAc  (cytosol)
   Genes: EABAIN_06195

9. D-AlanineD-Alanine ligase (ADP-forming), EC 6.3.2.4
   ATP + 2 D-Alanine → Phosphate + H+ + ADP + Ala-Ala  (cytosol)
   Genes: EABAIN_01930

10. UDP-N-acetylmuramoyl-L-alanyl-D-glutamyl-meso-2,6-diaminoheptanedioate:D-alanyl-D-alanine ligase(ADP-forming), EC 6.3.2.10
   ATP + Ala-Ala + UDP-N-acetylmuramoyl-L-alanyl-D-gamma-glutamyl-meso-2-6-diaminopimelate → Phosphate + H+ + ADP + UDP-N-acetylmuramoyl-L-alanyl-D-glutamyl-6-carboxy-L-lysyl-D-alanyl- D-alanine  (cytosol)
   Genes: EABAIN_01935

Genes: EABAIN_06890, EABAIN_01780, EABAIN_02595, EABAIN_01930, EABAIN_08265, EABAIN_09840, EABAIN_06195, EABAIN_11320, EABAIN_01935